Cardiolipin Biosynthesis CL(13:0/a-15:0/18:2(9Z,11Z)/i-19:0) (SMP0196513)

Organism: Homo sapiens
Category: Metabolite Pathway / Metabolic

Description:
Cardiolipin (CL) is an important component of the inner mitochondrial membrane where it constitutes about 20% of the total lipid composition. It is essential for the optimal function of numerous enzymes that are involved in mitochondrial energy metabolism (Wikipedia). Cardiolipin biosynthesis occurs mainly in the mitochondria, but there also exists an alternative synthesis route for CDP-diacylglycerol that takes place in the endoplasmic reticulum. This second route may supplement this pathway. All membrane-localized enzymes are coloured dark green in the image. First, dihydroxyacetone phosphate (or glycerone phosphate) from glycolysis is used by the cytosolic enzyme glycerol-3-phosphate dehydrogenase [NAD(+)] to synthesize sn-glycerol 3-phosphate. Second, the mitochondrial outer membrane enzyme glycerol-3-phosphate acyltransferase esterifies an acyl-group to the sn-1 position of sn-glycerol 3-phosphate to form 1-acyl-sn-glycerol 3-phosphate (lysophosphatidic acid or LPA). Third, the enzyme 1-acyl-sn-glycerol-3-phosphate acyltransferase converts LPA into phosphatidic acid (PA or 1,2-diacyl-sn-glycerol 3-phosphate) by esterifying an acyl-group to the sn-2 position of the glycerol backbone. PA is then transferred to the inner mitochondrial membrane to continue cardiolipin synthesis. Fourth, magnesium-dependent phosphatidate cytidylyltransferase catalyzes the conversion of PA into CDP-diacylglycerol. Fifth, CDP-diacylglycerol--glycerol-3-phosphate 3-phosphatidyltransferase synthesizes phosphatidylglycerophosphate (PGP). Sixth, phosphatidylglycerophosphatase and protein-tyrosine phosphatase dephosphorylates PGP to form phosphatidylglycerol (PG). Last, cardiolipin synthase catalyzes the synthesis of cardiolipin by transferring a phosphatidyl group from a second CDP-diacylglycerol to PG. It requires a divalent metal cation cofactor.

Proteins:
Glycerol-3-phosphate dehydrogenase [NAD(+)], cytoplasmic (GPD1, P21695); 1-Acyl-sn-glycerol-3-phosphate acyltransferase epsilon (AGPAT5, Q9NUQ2); Phosphatidate cytidylyltransferase 2 (CDS2, O95674); CDP-diacylglycerol--glycerol-3-phosphate 3-phosphatidyltransferase, mitochondrial (PGS1, Q32NB8); Phosphatidylglycerophosphatase and protein-tyrosine phosphatase 1 (PTPMT1, Q8WUK0); Cardiolipin synthase (CRLS1, Q9UJA2); Glycerol-3-phosphate acyltransferase

Genes in the diagram:
GPAM

Metabolites:
Anteisopentadecanoyl-CoA; CDP-DG(18:2(9Z,11Z)/i-19:0); Coenzyme A; Cytidine monophosphate; Cytidine triphosphate; Dihydroxyacetone phosphate; Glycerol 3-phosphate; Hydrogen Ion; NAD; NADH; PG(16:0/16:0); Phosphate; Pyrophosphate; Tridecanoyl-CoA; Water

Reactions among these elements:
1. Dihydroxyacetone phosphate + NADH => Glycerol 3-phosphate + NAD; enzyme: Glycerol-3-phosphate dehydrogenase [NAD(+)], cytoplasmic (GPD1)

References:
PMID 16678169, PMID 21173190, PMID 22409430, PMID 18238778, PMID 24549054, PMID 7772607, PMID 14702039, PMID 17974005